927787.3 (emmamglass/ProbioticsAndWomensHealth): Sulfur metabolism
Organism: Microbulbifer mangrovi
7 reactions and 12 genes.
The model file names no subsystems; reactions are grouped by the subsystem or pathway that their identifiers have in BiGG, VMH, KEGG or MetaCyc, so a group may be only a fragment of its pathway.
The model names genes by KEGG entries, such as sci:B446_31610. These are probably homologs, not this organism's own genes.

reaction | equation | compartment | EC | gene rule | PMID
rxn07204_c: alkanesulfonate, reduced-FMN:oxygen oxidoreductase | Alkanesulfonate + FMNH2 + O2 <=> FMN + Sulfite + RCHO + H2O | cytosol | 1.14.14.5 | sci:B446_31610 or ava:Ava_2443 | -
rxn33736_c: Phosphoadenylyl-Sulfate Reductase (Thioredoxin) | 3-phosphoadenylylsulfate + trdrd <=> Adenosine 3-5-bisphosphate + H+ + Sulfite + trdox | cytosol | 1.8.4.8 | dex:HWD60_17145 or mhyd:GTQ55_13150 | -
rxn01416_c: thiosulfate:cyanide sulfurtranserase | HCN + H2S2O3 <=> Thiocyanate + H+ + Sulfite | cytosol | 2.8.1.1 | spol:FH971_19875 or mhyd:GTQ55_09755 or mhyd:GTQ55_16545 or ipo:Ilyop_2771 | -
rxn00378_c: Sulfite:ferricytochrome-c oxidoreductase | H2O + Sulfite + 2 Cytochrome c3+ <=> Sulfate + 3 H+ + 2 Cytochrome c2+ | cytosol | 1.8.2.1 | ppk:U875_24315 | -
rxn33222_c: 3'-Phospho-5'-Adenylyl Sulfate 3'-Phosphohydrolase | 3-phosphoadenylylsulfate + H2O => APS + Phosphate | cytosol | 3.1.3.7 | fra:Francci3_3559 or mhyd:GTQ55_01040 | -
rxn04961_c: thiosulfate:6-decylubiquinone oxidoreductase | Decylubiquinone + 2 H2S2O3 <=> Decylubiquinol + Tetrathionate | cytosol | 1.8.5.2 | clg:Calag_1231 | -
rxn00949_c: L-Homocysteine Hydrogen-Sulfide-Lyase (Deaminating; 2-Oxobutanoate-Forming) | H2O + Homocysteine => NH3 + H+ + 2-Oxobutyrate + H2S | cytosol | 4.4.1.2 | - | -

Genes: sci:B446_31610, ava:Ava_2443, fra:Francci3_3559, mhyd:GTQ55_01040, dex:HWD60_17145, mhyd:GTQ55_13150, spol:FH971_19875, mhyd:GTQ55_09755, mhyd:GTQ55_16545, ipo:Ilyop_2771, ppk:U875_24315, clg:Calag_1231